One subsystem of KBase model GCF_000299095.1, a genome-scale metabolic model of alpha proteobacterium HIMB5: 15 reactions and 17 genes.
The model file names no subsystems; reactions are grouped by the subsystem or pathway that their identifiers have in BiGG, VMH, KEGG or MetaCyc, so a group may be only a fragment of its pathway.

reaction | equation | compartment | EC | gene rule | PMID
D-Glyceraldehyde-3-phosphate:NAD+ oxidoreductase(phosphorylating) | NAD + Phosphate + Glyceraldehyde3-phosphate <-> NADH + H+ + 1,3-Bisphospho-D-glycerate | cytosol | 1.2.1.12, 1.2.1.59 | HIMB5_RS05265 | -
ATP:3-phospho-D-glycerate 1-phosphotransferase | ATP + 3-Phosphoglycerate <-> ADP + 1,3-Bisphospho-D-glycerate | cytosol | 2.7.2.3 | HIMB5_RS05270 | -
(S)-Lactate:NAD+ oxidoreductase | NAD + L-Lactate <-> NADH + Pyruvate + H+ | cytosol | 1.1.1.27 | HIMB5_RS07050 | -
pyruvate:thiamin diphosphate acetaldehydetransferase (decarboxylating) | Pyruvate + TPP + H+ -> CO2 + 2-Hydroxyethyl-ThPP | cytosol | 1.2.4.1, 2.2.1.6, 4.1.1.1 | (HIMB5_RS05025 and HIMB5_RS05030) or HIMB5_RS06275 | -
2-(alpha-Hydroxyethyl)thiamine diphosphate:lipoamide | Lipoamide + 2-Hydroxyethyl-ThPP <-> TPP + S-Acetyldihydrolipoamide | cytosol | 1.2.4.1 | HIMB5_RS06275 | -
acetyl-CoA:enzyme N6-(dihydrolipoyl)lysine S-acetyltransferase | Acetyl-CoA + Dihydrolipoamide <-> CoA + S-Acetyldihydrolipoamide | cytosol | 2.3.1.12 | HIMB5_RS06270 | -
D-glyceraldehyde-3-phosphate aldose-ketose-isomerase | Glyceraldehyde3-phosphate <-> Glycerone-phosphate | cytosol | 5.3.1.1 | HIMB5_RS02850 | -
2-Phospho-D-glycerate 2,3-phosphomutase | 2-Phospho-D-glycerate <-> 3-Phosphoglycerate | cytosol | 5.4.2.1, 5.4.2.11, 5.4.2.12 | HIMB5_RS00315 | -
Ethanol:NAD+ oxidoreductase | NAD + Ethanol <-> NADH + H+ + Acetaldehyde | cytosol | 1.1.1.1, 1.1.1.71 | HIMB5_RS04195 and HIMB5_RS07090 | -
Acetaldehyde:NAD+ oxidoreductase | H2O + NAD + Acetaldehyde -> NADH + Acetate + 2 H+ | cytosol | 1.2.1.3, 1.2.1.5 | HIMB5_RS04845 and HIMB5_RS04200 | -
Acetate:CoA ligase (AMP-forming) | ATP + CoA + Acetate <-> PPi + AMP + Acetyl-CoA + H+ | cytosol | 6.2.1.1 | HIMB5_RS06860 and HIMB5_RS01070 | -
alpha-D-Glucose 6-phosphate ketol-isomerase | D-glucose-6-phosphate <-> beta-D-Glucose 6-phosphate | cytosol | 5.1.3.15, 5.3.1.9 | HIMB5_RS00495 | -
beta-D-Glucose 6-phosphate ketol-isomerase | beta-D-Glucose 6-phosphate <-> D-fructose-6-phosphate | cytosol | 5.3.1.9 | HIMB5_RS00495 | -
2-phospho-D-glycerate hydro-lyase (phosphoenolpyruvate-forming) | 2-Phospho-D-glycerate <-> H2O + Phosphoenolpyruvate | cytosol | 4.2.1.11 | HIMB5_RS02870 | -
alpha-D-Glucose 1-phosphate 1,6-phosphomutase | D-glucose-6-phosphate -> Glucose-1-phosphate | cytosol | 5.4.2.2, 5.4.2.5 | - | -

Genes: HIMB5_RS06275, HIMB5_RS05265, HIMB5_RS04845, HIMB5_RS04200, HIMB5_RS00495, HIMB5_RS07050, HIMB5_RS02850, HIMB5_RS06270, HIMB5_RS05270, HIMB5_RS00315, HIMB5_RS04195, HIMB5_RS07090, HIMB5_RS05025, HIMB5_RS05030, HIMB5_RS02870, HIMB5_RS06860, HIMB5_RS01070

Subsystem: Glycolysis / Gluconeogenesis